208224.0 (lanl/friendlyNets), a genome-scale metabolic model of Enterobacter kobei: subsystems with one or two reactions
The model file names no subsystems; reactions are grouped by the subsystem or pathway that their identifiers have in BiGG, VMH, KEGG or MetaCyc, so a group may be only a fragment of its pathway.

1. Isochorismate pyruvate-hydrolase, EC 3.3.2.1
   H2O + Isochorismate => Pyruvate + 2,3-Dihydroxy-2,3-dihydrobenzoate  (cytosol)
   Genes: LCD42_RS04570 or WP_023337246.1 or WP_023336896.1 or WP_023336896.1
2. 2,3-dihydro-2,3-dihydroxybenzoate:NAD+ oxidoreductase, EC 1.3.1.28
   NAD + 2,3-Dihydroxy-2,3-dihydrobenzoate => NADH + 2,3-Dihydroxybenzoate + H+  (cytosol)
   Genes: WP_023336897.1
Subsystem: Biosynthesis of siderophore group nonribosomal peptides

1. (S)-3-Hydroxybutanoyl-CoA:NADP+ oxidoreductase, EC 1.1.1.157
   NADP + (S)-3-Hydroxybutyryl-CoA <=> NADPH + Acetoacetyl-CoA + H+  (cytosol)
   Genes: WP_023337236.1
2. Succinyl-CoA:3-oxoadipate CoA-transferase, EC 2.8.3.6
   3-Oxoadipate + 5 H+ + Succinyl-CoA <=> 3-Oxoadipyl-CoA + Succinate  (cytosol)
   Genes: LCD42_RS08995 or WP_014883500.1
Subsystem: Benzoate degradation

1. S-ribosylhomocysteine lyase, EC 4.4.1.21
   S-Ribosylhomocysteine => Homocysteine + 4-5-dihydroxy-2-3-pentanedione  (cytosol)
   Genes: luxS
Subsystem: S-adenosyl-L-methionine cycle I

1. sn-glycerol 3-phosphate:ubiquinone-8 oxidoreductase, EC 1.1.5.3, 1.1.99.5
   Glycerol-3-phosphate + Ubiquinone-8 => Glycerone-phosphate + Ubiquinol-8  (cytosol)
   Genes: glpD or (WP_014884614.1 and WP_014884615.1) or WP_023337559.1
2. anaerobic glycerol-3-phosphate dehydrogenase, EC 1.1.5.3, 1.1.99.5
   Glycerol-3-phosphate + 2-Demethylmenaquinone 8 => Glycerone-phosphate + 2-Demethylmenaquinol 8  (cytosol)
   Genes: glpD or (WP_014884614.1 and WP_014884615.1)
Subsystem: glycerol-3-phosphate to cytochrome bo oxidase electron transfer

1. D-arabinose-5-phosphate aldose-ketose-isomerase, EC 5.3.1.13
   D-Arabinose5-phosphate <=> D-Ribulose5-phosphate  (cytosol)
   Genes: gutQ or kdsD
Subsystem: superpathway of (Kdo)2-lipid A biosynthesis

1. diphosphate phosphohydrolase, EC 3.6.1.1
   H2O + PPi => 2 Phosphate + H+  (cytosol)
   Genes: ppa
Subsystem: (aminomethyl)phosphonate degradation

1. heptosyltransferase I (LPS core synthesis), EC 2.4.-.-
   kdo2-lipid a + ADP-L-glycero-D-manno-heptose + 3 H+ <=> heptosyl-kdo2-lipidA + ADP  (cytosol)
   Genes: WP_023336550.1
2. heptosyltransferase II (LPS core synthesis), EC 2.-.-.-
   ADP-L-glycero-D-manno-heptose + heptosyl-kdo2-lipidA <=> heptosyl-heptosyl-kdo2-lipidA + ADP  (cytosol)
   Genes: WP_014881998.1
Subsystem: Lipid A-core biosynthesis (E. coli K-12)

1. 2-deoxy-D-gluconate 3-dehydrogenase, EC 1.1.1.125
   2-Deoxy-D-gluconate + NAD <=> 3-Dehydro-2-deoxy-D-gluconate + NADH + H+  (cytosol)
   Genes: kduD
2. 2-Deoxy-D-glucose 6-phosphate phosphohydrolase, EC 3.1.3.68
   2-Deoxy-D-glucose 6-phosphate + H2O => 2-Deoxy-D-glucose + Phosphate + H+  (cytosol)
   Genes: WP_014883484.1
Subsystem: 2-deoxy-D-glucose 6-phosphate degradation

1. Spermidine acetyltransferase, EC 2.3.1.57
   Spermidine + Acetyl-CoA => N1-Acetylspermidine + CoA + H+  (cytosol)
   Genes: speG
Subsystem: spermine and spermidine degradation I

1. lauroyl-CoA hydrolase, EC 3.1.2.2
   Lauroyl-CoA + H2O => CoA + H+ + ddca  (cytosol)
   Genes: tesB
Subsystem: sporopollenin precursors biosynthesis

1. vanillate:oxygen oxidoreductase (demethylating), EC 1.14.13.82
   Vanillate + NADH + O2 + H+ => Formaldehyde + Protocatechuate + H2O + NAD  (cytosol)
   Genes: LCD42_RS18095 or WP_023337050.1
2. Acylamide aminohydrolase, EC 3.5.1.4
   Benzamide + H2O => Benzoate + NH3  (cytosol)
   Genes: WP_014882987.1 or LCD42_RS04210
Subsystem: Aminobenzoate degradation

1. (5-Glutamyl)-peptide:amino-acid 5-glutamyltransferase, EC 2.3.2.2
   L-3-Cyanoalanine + L-Glutamate <=> gamma-Glutamyl-beta-cyanoalanine + H2O  (cytosol)
   Genes: WP_014882668.1 or WP_023331796.1 or WP_023337061.1
Subsystem: Cyanoamino acid metabolism

1. Formate-hydrogen lyase
   Formate + H+ => CO2 + H2  (cytosol)
   Genes: LCD42_RS17225 or WP_014885004.1 or hycE or WP_014885001.1 or LCD42_RS17245 or WP_014885005.1
2. phosphate:oxaloacetate carboxy-lyase (phosphorylating), EC 4.1.1.31
   Phosphate + Oxaloacetate => Phosphoenolpyruvate + H2CO3  (cytosol)
Subsystem: mixed acid fermentation

1. 2-dehydro-D-gluconate:NADP+ 2-oxidoreductase, EC 1.1.1.274
   2-Dehydro-D-gluconate + NADP <=> 2,5-diketo-D-gluconate + NADPH + H+  (cytosol)
   Genes: dkgA
Subsystem: ketogluconate metabolism

1. L-Aspartate-4-semialdehyde hydro-lyase (adding pyruvate and cyclizing), EC 4.2.1.52
   L-Aspartate4-semialdehyde + Pyruvate => Dihydrodipicolinate + 2 H2O + H+  (cytosol)
   Genes: dapA
Subsystem: L-lysine biosynthesis I

1. glycerol transport in/out via diffusion reversible
   Glycerol [cytosol] <=> Glycerol [extracellular space]
   Genes: LCD42_RS21465 or WP_032669189.1
Subsystem: glycerol degradation I

1. acyl-CoA:sn-glycerol-3-phosphate 1-O-acyltransferase, EC 2.3.1.15
   Glycerol-3-phosphate + strcoa => CoA + 1-octadecanoyl-sn-glycerol 3-phosphate  (cytosol)
   Genes: WP_014882135.1
Subsystem: superpathway of phospholipid biosynthesis I (bacteria)

1. propanoyl-CoA:NADP+ 2-oxidoreductase, EC 1.3.1.-, 1.3.1.84
   Acrylyl-CoA + NADPH <=> Propionyl-CoA + NADP  (cytosol)
   Genes: WP_023337867.1
2. Succinate:(acceptor) oxidoreductase, EC 1.3.99.1
   Fumarate + FADH2 => FAD + Succinate + H+  (cytosol)
   Genes: frdC or frdD or sdhC or sdhD
Subsystem: Carbon fixation pathways in prokaryotes

1. ATP:lipoate adenylyltransferase, EC 2.7.7.63
   Lipoate + ATP => Lipoyl-AMP + PPi  (cytosol)
   Genes: WP_014882465.1
2. ATP:lipoate adenylyltransferase, EC 2.7.7.63
   (R)-Lipoic acid + ATP => PPi + Lipoyl-AMP  (cytosol)
   Genes: WP_014882465.1
Subsystem: Lipoic acid metabolism

1. Superoxide:superoxide oxidoreductase, EC 1.15.1.1
   O2 + H2O2 => 2 O2- + 2 H+  (cytosol)
   Genes: WP_014883555.1 or sodA or WP_038421183.1
Subsystem: superoxide radicals degradation

1. FAD-dependent malate dehydrogenase, EC 1.1.5.4, 1.1.99.16
   L-Malate + Ubiquinone-8 => Oxaloacetate + Ubiquinol-8  (cytosol)
   Genes: mqo
Subsystem: TCA cycle VII (acetate-producers)

1. D-Glucose-1-phosphate phosphohydrolase, EC 3.1.3.10
   H2O + Glucose-1-phosphate => Phosphate + D-Glucose  (cytosol)
   Genes: WP_023337066.1 or WP_023336484.1
Subsystem: glucose and glucose-1-phosphate degradation

1. FMNH2:NADP+ oxidoreductase, EC 1.5.1.-, 1.5.1.29, 1.5.1.38
   NADPH + FMN + 2 H+ => NADP + FMNH2  (cytosol)
   Genes: ssuE
Subsystem: Butirosin and neomycin biosynthesis

1. L-Proline:tRNA(Pro) ligase (AMP-forming), EC 6.1.1.15
   tRNA(Pro) + ATP + L-Proline => L-Prolyl-tRNA(Pro) + PPi + AMP + 2 H+  (cytosol)
   Genes: proS
Subsystem: Aminoacyl-tRNA biosynthesis

1. Farnesyl diphosphate:Isopentenyl diphosphate farnesyl cistransferase, EC 2.5.1.-
   Isopentenyldiphosphate + Farnesyldiphosphate => trans,trans,cis-Geranylgeranyl diphosphate + PPi + H+  (cytosol)
   Genes: ispU
Subsystem: rubber biosynthesis

1. Phosphoenolpyruvate:glycerone phosphotransferase, EC 2.7.1.121
   Phosphoenolpyruvate + Glycerone <=> Pyruvate + Glycerone-phosphate  (cytosol)
   Genes: WP_023336797.1 or WP_023336797.1 or WP_023336797.1 or WP_023336797.1 or WP_023336798.1 or ptsH or WP_020077889.1
Subsystem: glycerol degradation V

1. S-(hydroxymethyl)glutathione:NADP+ oxidoreductase, EC 1.1.1.284
   NADP + S-(Hydroxymethyl)glutathione <=> NADPH + H+ + S-Formylglutathione  (cytosol)
   Genes: WP_017384070.1 or WP_014883778.1
Subsystem: formaldehyde oxidation II (glutathione-dependent)

1. rxn11040, EC 1.1.1.343, 1.1.1.44
   NAD + 6-Phospho-D-gluconate => NADH + CO2 + D-Ribulose5-phosphate  (cytosol)
   Genes: WP_014884476.1
Subsystem: heterolactic fermentation

1. F(1)-ATPase, EC 3.6.3.14, 7.1.2.2
   ADP [cytosol] + Phosphate [cytosol] + 4 H+ [extracellular space] <=> H2O [cytosol] + ATP [cytosol] + 3 H+ [cytosol]
   Genes: atpB or (atpH and atpD and WP_014881882.1 and atpG and LCD42_RS21955 and atpA) or atpF or atpE
Subsystem: ATP biosynthesis

1. S-adenosyl-L-methionine:uroporphyrinogen-III C-methyltransferase, EC 2.1.1.107
   S-Adenosyl-L-methionine + UroporphyrinogenIII <=> Precorrin 1 + S-Adenosyl-homocysteine + H+  (cytosol)
   Genes: cysG or WP_162269359.1
2. S-adenosyl-L-methionine:precorrin-1 C-methyltransferase, EC 2.1.1.107
   S-Adenosyl-L-methionine + Precorrin 1 <=> S-Adenosyl-homocysteine + Precorrin 2  (cytosol)
   Genes: cysG or WP_162269359.1
Subsystem: adenosylcobalamin biosynthesis II (aerobic)

1. alanine racemase, EC 5.1.1.1
   L-Alanine <=> D-Alanine  (cytosol)
   Genes: WP_014884256.1 or WP_023336602.1
2. D-AlanineD-Alanine ligase (ADP-forming), EC 6.3.2.4
   ATP + 2 D-Alanine => ADP + Phosphate + H+ + Ala-Ala  (cytosol)
   Genes: ddlA or WP_014882546.1
Subsystem: D-Alanine metabolism

1. D-lactate dehydrogenase, EC 1.1.-.-, 1.1.2.4, 1.1.5.-
   D-Lactate + Ubiquinone-8 => Pyruvate + Ubiquinol-8  (cytosol)
   Genes: WP_014884550.1 or WP_038421173.1
Subsystem: superpathway of methylglyoxal degradation

1. dihydronicotinamide adenine dinucleotide-coenzyme Q reductase, EC 1.6.5.2, 1.6.5.3, 1.6.5.9
   NADH + H+ + Ubiquinone-8 => NAD + Ubiquinol-8  (cytosol)
   Genes: LCD42_RS08420 or WP_038421319.1 or LCD42_RS11360
2. fumarate reductase complex (i.e. FRD, involved in anaerobic respiration, repressed in aerobic respiration), EC 1.3.5.1, 1.3.99.1
   Succinate + Ubiquinone-8 <=> Fumarate + Ubiquinol-8  (cytosol)
   Genes: frdA or (frdD and sdhD and sdhC and frdC) or sdhB or sdhA or frdB
Subsystem: aerobic respiration I (cytochrome c)

1. (R)-3-Hydroxybutanoate:NAD+ oxidoreductase, EC 1.1.1.30
   NAD + (R)-3-Hydroxybutanoate <=> NADH + H+ + Acetoacetate  (cytosol)
   Genes: WP_014883497.1
2. succinyl-CoA:acetoacetate CoA-transferase, EC 2.8.3.5
   Succinyl-CoA + Acetoacetate <=> Succinate + Acetoacetyl-CoA  (cytosol)
   Genes: WP_014883500.1 or LCD42_RS08995
Subsystem: Synthesis and degradation of ketone bodies

1. D-Ala-D-Ala dipeptidase, EC 3.4.13.22, 3.4.17.14
   Ala-Ala + H2O <=> 2 D-Alanine  (cytosol)
   Genes: WP_014883892.1
Subsystem: vancomycin resistance I

1. Stearoyl-CoA hydrolase, EC 3.1.2.2
   H2O + strcoa => CoA + H+ + ocdca  (cytosol)
   Genes: tesB
Subsystem: Biosynthesis of unsaturated fatty acids

1. geranylgeranyl-diphosphate:isopentenyl-diphosphate transtransferase, EC 2.5.1.81
   Geranylgeranyl diphosphate + Isopentenyldiphosphate => pendp + PPi + H+  (cytosol)
   Genes: WP_014885383.1
Subsystem: ophiobolin F biosynthesis

1. Hg:NADP+ oxidoreductase, EC 1.16.1.1
   Hg + NADP <=> NADPH + H+ + Hg2+  (cytosol)
   Genes: WP_007896426.1
Subsystem: phenylmercury acetate degradation

1. ATP:selenide, water phosphotransferase, EC 2.7.9.3
   Selenide + H2O + ATP => Selenophosphate + Phosphate + AMP + 2 H+  (cytosol)
   Genes: selD
Subsystem: Selenocompound metabolism

1. S-methylmethionine homocysteine transmethylase, EC 2.1.1.10
   S-Methyl-L-methionine + Homocysteine <=> 2 L-Methionine + H+  (cytosol)
   Genes: WP_014882715.1
Subsystem: L-methionine salvage from L-homocysteine

1. pyruvic (cytochrome b1) dehydrogenase, EC 1.2.2.2, 1.2.5.1
   H2O + Pyruvate + Ubiquinone-8 => CO2 + Acetate + Ubiquinol-8  (cytosol)
   Genes: WP_023337000.1
Subsystem: pyruvate to cytochrome bo oxidase electron transfer

1. acyl-coenzyme A ligase, EC 6.2.1.3
   ATP + CoA + ocdca => PPi + AMP + H+ + strcoa  (cytosol)
   Genes: fadD
2. acyl-coenzyme A ligase, EC 6.2.1.3
   ATP + CoA + Myristic acid => PPi + AMP + H+ + Myristoyl-CoA  (cytosol)
   Genes: fadD
Subsystem: long-chain fatty acid activation

1. epsilon-Caprolactone lactonohydrolase, EC 3.1.1.-, 3.1.1.17
   2-Oxepanone + H2O <=> 6-Hydroxyhexanoate + H+  (cytosol)
   Genes: WP_014882709.1
Subsystem: Caprolactam degradation

1. AMID5, EC 3.5.1.4
   Acrylamide + H2O => Acrylate + NH3  (cytosol)
   Genes: WP_014882987.1 or LCD42_RS04210
Subsystem: Styrene degradation

1. L-ascorbate transport via PEP:Pyr PTS (periplasm)
   L-Ascorbate [extracellular space] + Phosphoenolpyruvate [cytosol] <=> Pyruvate [cytosol] + L-Ascorbate 6-phosphate [cytosol]
   Genes: ulaC or WP_014882240.1 or ulaB
Subsystem: L-ascorbate degradation I (bacterial, anaerobic)

1. UDPglucose:D-glucose-6-phosphate 1-alpha-D-glucosyltransferase, EC 2.4.1.15
   UDP-glucose + D-glucose-6-phosphate <=> UDP + Trehalose 6-phosphate  (cytosol)
   Genes: otsA
Subsystem: trehalose biosynthesis I

1. (S)-dihydroorotate:quinone oxidoreductase, EC 1.3.3.1, 1.3.5.2
   S-Dihydroorotate + Ubiquinone-8 => Orotate + Ubiquinol-8  (cytosol)
   Genes: pyrD
Subsystem: superpathway of histidine, purine, and pyrimidine biosynthesis

1. acyl-[acyl-carrier-protein] synthetase  (n-C10:0), EC 6.2.1.20
   Decanoate + ATP + ACP => PPi + AMP + H+ + Decanoyl-ACP  (cytosol)
   Genes: acpP or aas or aas
Subsystem: 9-decynoate biosynthesis

1. Indole-3-acetamide amidohydrolase, EC 3.5.1.4
   Indole-3-acetamide + H2O => Indoleacetate + NH3  (cytosol)
   Genes: WP_014882987.1 or LCD42_RS04210
2. rxn02989
   2-Amino-3-carboxymuconate semialdehyde => H2O + Quinolinate  (cytosol)
Subsystem: Tryptophan metabolism

1. L-alanyl-gamma-glutamate epimerase, EC 5.1.1.-, 5.1.1.20
   L-alanine-D-glutamate <=> L-alanine-L-glutamate  (cytosol)
   Genes: WP_023337356.1
Subsystem: muropeptide degradation

1. ATP:Sedoheptulose 7-phosphate 1-phosphotransferase, EC 2.7.1.11
   ATP + Sedoheptulose7-phosphate => ADP + H+ + Sedoheptulose 1,7-bisphosphate  (cytosol)
   Genes: pfkA
Subsystem: sedoheptulose bisphosphate bypass

1. pyruvate carboxy-lyase (acetaldehyde-forming), EC 4.1.1.1
   Pyruvate + H+ => CO2 + Acetaldehyde  (cytosol)
   Genes: WP_014884721.1
Subsystem: pyruvate fermentation to ethanol II

1. glycinamide ribonucleotide transformylase, EC 2.1.2.-
   ATP + Formate + GAR => ADP + Phosphate + H+ + N-Formyl-GAR  (cytosol)
   Genes: WP_014884306.1
Subsystem: superpathway of purine nucleotides de novo biosynthesis II

1. D-glucose-6-phosphate:NADP+ 1-oxidoreductase, EC 1.1.1.363, 1.1.1.49
   NADP + D-glucose-6-phosphate <=> NADPH + H+ + 6-phospho-D-glucono-1-5-lactone  (cytosol)
   Genes: zwf
Subsystem: pentose phosphate pathway (oxidative branch) I

1. L-2-amino-3-oxobutanoate decarboxylation (spontaneous)
   H+ + L-2-Amino-acetoacetate => CO2 + Aminoacetone  (cytosol)
   Genes: WP_014883682.1
Subsystem: aminopropanol phosphate biosynthesis II

1. RXN0-5306, EC 5.1.3.-, 5.1.3.32
   alpha-L-Rhamnose <=> beta-L-Rhamnose  (cytosol)
   Genes: rhaM
Subsystem: superpathway of fucose and rhamnose degradation

1. thiamin phosphate synthase, EC 2.5.1.3
   (2R,5Z)-4-methyl-5-[2-(phosphonatooxy)ethylidene]-2,5-dihydro-1,3-thiazole-2-carboxylate + 2 H+ + 4-Amino-2-methyl-5-diphosphomethylpyrimidine => CO2 + PPi + Thiamine phosphate  (cytosol)
   Genes: WP_023336585.1
Subsystem: thiamine diphosphate biosynthesis I (E. coli)

1. ATP:[ThiS] adenylyltransferase, EC 2.7.7.73, 2.7.7.M15
   Adenylated-ThiS-Proteins + PPi => ATP + C-terminal Gly-Gly residue  (cytosol)
   Genes: WP_023336584.1
2. thiazole synthase, EC 2.8.1.10
   2 H2O + H+ + (2R,5Z)-4-methyl-5-[2-(phosphonatooxy)ethylidene]-2,5-dihydro-1,3-thiazole-2-carboxylate + C-terminal Gly-Gly residue => Iminoglycine + C-terminal Gly-NH-CH(2)-C(O)SH residue + 1-deoxy-D-xylulose5-phosphate  (cytosol)
   Genes: WP_023336583.1
Subsystem: thiazole biosynthesis II (aerobic bacteria)

1. rxn41683_c0
   H+ + Molybdopterin + Mo-molybdopterin <=> H2O + bis(molybdenum cofactor)  (cytosol)
   Genes: WP_014885770.1
2. rxn44539_c0, EC 2.7.7.77
   bis(molybdenum cofactor) + 2 GTP <=> bis(guanylyl molybdopterin) cofactor + 2 PPi  (cytosol)
   Genes: WP_014885770.1
Subsystem: bis(guanylyl molybdenum cofactor) biosynthesis

1. rxn46694_c0, EC 2.5.1.129
   DMAP + FMNH2 <=> 3,3,4,5-tetramethyl-7-[(2S,3S,4R)-2,3,4-trihydroxy-5-(phosphonatooxy)pentyl]-2,3-dihydro-1H,7H-naphtho[1,8-fg]pteridine-9,11(8H,10H)-dione + Phosphate  (cytosol)
   Genes: LCD42_RS15380
Subsystem: prenylated FMNH2 biosynthesis

1. L-lysine:8-amino-7-oxononanoate aminotransferase, EC 2.6.1.105
   L-Lysine + 8-Amino-7-oxononanoate <=> Allysine + 7-8-Diaminononanoate  (cytosol)
   Genes: WP_023336945.1
Subsystem: biotin biosynthesis II

1. rxn42709_c0, EC 4.1.99.19
   NADPH + S-Adenosyl-L-methionine + L-Tyrosine <=> p-Cresol + NADP + L-Methionine + 5'-Deoxyadenosine + Iminoglycine  (cytosol)
   Genes: WP_023336582.1
Subsystem: thiazole biosynthesis I (facultative anaerobic bacteria)

1. MobA, EC 2.7.7.77
   GTP + Mo-molybdopterin <=> MGD + PPi  (cytosol)
   Genes: WP_014885770.1
Subsystem: guanylyl molybdenum cofactor biosynthesis

1. pyruvate:NAD+ 2-oxidoreductase (CoA-acetylating), EC 1.2.1.-, 1.2.1.M10, 1.2.4.1
   NAD + CoA + Pyruvate => NADH + CO2 + Acetyl-CoA  (cytosol)
   Genes: WP_038421281.1 or WP_014882568.1 or aceF or WP_014882568.1
Subsystem: pyruvate fermentation to acetate and lactate I

1. arsenite:proton antiport
   Arsenite [cytosol] + H+ [extracellular space] <=> Arsenite [extracellular space] + H+ [cytosol]
   Genes: arsB
Subsystem: arsenic detoxification (yeast)

1. rxn43581_c0, EC 1.17.7.3
   Oxidized-flavodoxins + H2O + 1-Hydroxy-2-methyl-2-butenyl 4-diphosphate <=> Reduced-flavodoxins + 2 H+ + 2-C-methyl-D-erythritol2-4-cyclodiphosphate  (cytosol)
   Genes: WP_038421073.1
Subsystem: methylerythritol phosphate pathway I

1. 4 HPA 3-hydroxylase, EC 1.14.14.9
   4-Hydroxyphenylacetate + O2 + FADH2 => H2O + FAD + Homoprotocatechuate  (cytosol)
   Genes: WP_014882410.1
Subsystem: 4-hydroxyphenylacetate degradation

1. ATP:methylphosphonate 5-triphosphoribosyltransferase, EC 2.7.8.37
   (methyl)phosphonate + ATP => RPnTP + Adenine  (cytosol)
   Genes: WP_014882182.1 or phnG or phnH or WP_014882179.1
2. RXN0-6733, EC 3.6.1.63
   H2O + RPnTP => 1-O-(methylphosphinato)-5-O-phosphonato-alpha-D-ribofuranose + PPi + 2 H+  (cytosol)
   Genes: WP_014882178.1
Subsystem: Phosphonate and phosphinate metabolism

1. octanoyl:GcvH transferase, EC 2.3.1.181
   Gcv-H + Octanoyl-ACP <=> N(6)-octanoyl-L-lysine residue + H+ + ACP  (cytosol)
   Genes: WP_014882990.1
Subsystem: lipoate biosynthesis and incorporation III (Bacillus)

1. rxn42682_c0, EC 1.14.13.195
   NADPH + O2 + Ornithine <=> (2S)-2-azaniumyl-5-(hydroxyamino)pentanoate + H2O + NADP  (cytosol)
   Genes: WP_023337487.1
Subsystem: pyoverdine I biosynthesis

1. maltodextrin phosphorylase, EC 2.4.1.1
   Phosphate + Maltotetraose => Glucose-1-phosphate + Amylotriose  (cytosol)
   Genes: WP_014885548.1 or glgP
Subsystem: glycogen degradation I

1. RXN-8243
   H2O2 + 2-Oxo-6-aminocaproate => 5-Aminopentanoate + H2O + CO2  (cytosol)
Subsystem: L-lysine degradation VII

1. pyridoxal 5'-phosphate synthase (glutamine hydrolyzing), EC 4.3.3.6
   L-Glutamine + ribose-5-phosphate + Glyceraldehyde3-phosphate => 3 H2O + Phosphate + Pyridoxal phosphate + L-Glutamate + H+  (cytosol)
Subsystem: pyridoxal 5'-phosphate biosynthesis II

1. acetoacetyl-[acyl-carrier protein] reductase, EC 1.1.1.100
   NADPH + H+ + Acetoacetyl-ACP => Beta-3-hydroxybutyryl-ACPs + NADP  (cytosol)
2. crotonyl-[acp] reductase, EC 1.3.1.9
   NADH + H+ + Crotonyl-ACPs => NAD + Butyryl-ACP  (cytosol)
Subsystem: superpathway of fatty acid biosynthesis II (plant)

1. beta-hydroxybutyryl acyl carrier protein dehydrase, EC 4.2.1.58
   Beta-3-hydroxybutyryl-ACPs => Crotonyl-ACPs + H2O  (cytosol)
Subsystem: fatty acid elongation -- saturated

1. rxn47267_c0, EC 6.3.2.aa
   ATP + L-Glutamate + UDP-N-acetylmuramoyl-L-alanine => UDP-N-acetyl-alpha-D-muramoyl-L-alanyl-L-glutamate + ADP + Phosphate + H+  (cytosol)
2. rxn41387_c0, EC 5.1.1.e
   H2O + ATP + UDP-N-acetyl-alpha-D-muramoyl-L-alanyl-L-glutamate => PPi + AMP + 2 H+ + UDP-N-acetylmuramoyl-L-alanyl-D-glutamate  (cytosol)
Subsystem: UDP-N-acetylmuramoyl-pentapeptide biosynthesis III (meso-diaminopimelate containing)

1. rxn41185_c0, EC 1.2.99.-
   Glycolaldehyde + an oxidized electron carrier => H+ + Glycolate + A(H2)  (cytosol)
Subsystem: superpathway of pentose and pentitol degradation